Nitrogen metabolism in Faecalibaculum rodentium
Subsystem of 1702221.0 (lanl/friendlyNets), a genome-scale metabolic model of Faecalibaculum rodentium. It holds 3 reactions and 1 gene.
The model file names no subsystems; reactions are grouped by the subsystem or pathway that their identifiers have in BiGG, VMH, KEGG or MetaCyc, so a group may be only a fragment of its pathway.

1. nitrous-oxide:NAD+ oxidoreductase, EC 1.7.1.14
   NADH + 2 NO + H+ <=> NAD + Nitrous oxide + H2O  (cytosol)
   Genes: aalo17_RS04425 [WP_067556051.1]

2. carbamate hydro-lyase, EC 3.5.1.110, 4.2.1.104
   Carbamate + 2 H+ => CO2 + NH3  (cytosol)

3. ammonia:ferricytochrome-c oxidoreductase, EC 1.7.2.2
   6 Cytochrome c2+ + 8 H+ + Nitrite => 6 Cytochrome c3+ + 2 H2O + NH3  (cytosol)